One subsystem of Path2Models BMID000000140804, a genome-scale metabolic model of Jonesia denitrificans (strain ATCC 14870 / DSM 20603 / CIP 55134): 2 reactions and 1 gene.
The model assigns no subsystems; reactions are grouped by the KEGG pathway of their KEGG reaction, so a group may be only a fragment of its pathway. Arrows are two-way because the pipeline did not curate directions.

1. farnesyl-diphosphate:farnesyl-diphosphate farnesyltransferase, EC 2.5.1.-, 2.5.1.103, 2.5.1.21, 2.5.1.96
   2 Farnesyl diphosphate <-> diphosphate(3-) + presqualene diphosphate  (intracellular)
   Genes: MetaCyc_GH77_349_MONOMER
   KEGG R00702

2. presqualene-diphosphate diphosphate-lyase (reducing, squalene-forming), EC 1.3.1.-, 1.3.1.96, 2.5.1.21
   H(+) + presqualene diphosphate + NADPH <-> diphosphate(3-) + squalene + NADP(+)  (intracellular)
   Genes: MetaCyc_GH77_349_MONOMER
   KEGG R02872

Subsystem: Sesquiterpenoid and triterpenoid biosynthesis